SRR9275425.asm1 (Gibbons-Lab/2021_microbiome_course_data): Iron uptake and metabolism
Organism: an organism or community that the file does not name
6 reactions and 3 genes.
The model file names no subsystems; reactions are grouped by the subsystem or pathway that their identifiers have in BiGG, VMH, KEGG or MetaCyc, so a group may be only a fragment of its pathway.

1. Iron transport from ferric dicitrate via ABC system  periplasm (FE3DCIT2abcpp)
   ATP [cytosol] + Fe(III)dicitrate [periplasm] + H2O [cytosol] → ADP [cytosol] + Fe(III)dicitrate [cytosol] + H+ [cytosol] + Phosphate [cytosol]
   Genes: k141_20_9 or k141_24_7

2. Ferric dicitrate chelation (FE3DCITCH)
   2 Citrate + Iron (Fe3+) ⇌ Fe(III)dicitrate  (cytosol)
   Genes: none (spontaneous)

3. Ferrypioverdine  Pputida specific  Ton dependent transport (FE3PYOVD2tonex)
   Ferrypyoverdine P putida KT2440 specific [extracellular space] + H+ [periplasm] → Ferrypyoverdine P putida KT2440 specific [periplasm] + H+ [cytosol]

4. Ferrypyoverdine  dissociation reduction  Pputida specific (FE3PYOVDDR2)
   2 Ferrypyoverdine P putida KT2440 specific + Reduced pyrroloquinoline-quinone ⇌ 2 Fe2+ + 2 H+ + Pyrroloquinoline-quinone + 2 Pyoverdine P putida specific  (periplasm)

5. Pyoverdine export system (PYOVD2tex)
   ATP [cytosol] + H2O [cytosol] + Pyoverdine P putida specific [periplasm] → ADP [cytosol] + H+ [cytosol] + Phosphate [cytosol] + Pyoverdine P putida specific [extracellular space]
   Genes: k141_36_17

6. Ferripyoverdine complex formation  P putida KT2440 specific (FE3PYOVDL2)
   Iron (Fe3+) + Pyoverdine P putida specific ⇌ Ferrypyoverdine P putida KT2440 specific  (extracellular space)
   Genes: none (spontaneous)